Cardiolipin Biosynthesis CL(16:1(9Z)/18:0/14:0/18:1(9Z)) (SMP0209845)

Organism: Homo sapiens
Category: Metabolite Pathway / Metabolic

Description:
Cardiolipin (CL) is an important component of the inner mitochondrial membrane where it constitutes about 20% of the total lipid composition. It is essential for the optimal function of numerous enzymes that are involved in mitochondrial energy metabolism (Wikipedia). Cardiolipin biosynthesis occurs mainly in the mitochondria, but there also exists an alternative synthesis route for CDP-diacylglycerol that takes place in the endoplasmic reticulum. This second route may supplement this pathway. All membrane-localized enzymes are coloured dark green in the image. First, dihydroxyacetone phosphate (or glycerone phosphate) from glycolysis is used by the cytosolic enzyme glycerol-3-phosphate dehydrogenase [NAD(+)] to synthesize sn-glycerol 3-phosphate. Second, the mitochondrial outer membrane enzyme glycerol-3-phosphate acyltransferase esterifies an acyl-group to the sn-1 position of sn-glycerol 3-phosphate to form 1-acyl-sn-glycerol 3-phosphate (lysophosphatidic acid or LPA). Third, the enzyme 1-acyl-sn-glycerol-3-phosphate acyltransferase converts LPA into phosphatidic acid (PA or 1,2-diacyl-sn-glycerol 3-phosphate) by esterifying an acyl-group to the sn-2 position of the glycerol backbone. PA is then transferred to the inner mitochondrial membrane to continue cardiolipin synthesis. Fourth, magnesium-dependent phosphatidate cytidylyltransferase catalyzes the conversion of PA into CDP-diacylglycerol. Fifth, CDP-diacylglycerol--glycerol-3-phosphate 3-phosphatidyltransferase synthesizes phosphatidylglycerophosphate (PGP). Sixth, phosphatidylglycerophosphatase and protein-tyrosine phosphatase dephosphorylates PGP to form phosphatidylglycerol (PG). Last, cardiolipin synthase catalyzes the synthesis of cardiolipin by transferring a phosphatidyl group from a second CDP-diacylglycerol to PG. It requires a divalent metal cation cofactor.

References:
PMID 16678169, PMID 21173190, PMID 22409430, PMID 16460752, PMID 24549054, PMID 7772607, PMID 14702039, PMID 17974005